SRR9206397.asm1 (Gibbons-Lab/2021_microbiome_course_data): genome-scale metabolic model of an organism or community that the file does not name
File SRR9206397.asm1.xml.gz in the GitHub repository Gibbons-Lab/2021_microbiome_course_data.
Description: This model was built with CarveMe version 1.5.1

The model has 2687 reactions, 1639 metabolites and 752 genes. Metabolites by compartment: cytosol 1075, periplasm 298, extracellular space 266.
The model file names no subsystems; reactions are grouped by the subsystem or pathway that their identifiers have in BiGG, VMH, KEGG or MetaCyc, so a group may be only a fragment of its pathway.

Subsystems (reactions, genes):
- Exchange and demand reactions: 262, 0
- Transport, Inner Membrane: 232, 80
- Transport: 138, 93
- Alternate Carbon Metabolism: 133, 114
- Nucleotide Salvage Pathway: 126, 61
- Cofactor and Prosthetic Group Biosynthesis: 125, 106
- Transport, Outer Membrane Porin: 112, 7
- Glycerophospholipid metabolism: 109, 14
- PHAs Metabolism: 95, 3
- Fatty Acid Metabolism: 59, 13
- Transport, Outer Membrane: 54, 8
- Inorganic Ion Transport and Metabolism: 54, 56
- Nucleotide Metabolism: 46, 19
- Reactions with no subsystem: 45, 33
- Cell Envelope Biosynthesis: 44, 32
- Transport, extracellular: 43, 31
- Membrane Lipid Metabolism: 35, 14
- Amino Acid Metabolism: 32, 21
- Murein Recycling: 32, 15
- Cholesterol degradation: 29, 2
- Purine and Pyrimidine Biosynthesis: 28, 30
- Glycolysis / Gluconeogenesis: 28, 45
- Arginine and proline metabolism: 27, 20
- Methionine Metabolism: 27, 19
- Oxidative Phosphorylation: 25, 38
- Cofactor and Prosthetic Group Metabolism: 24, 26
- Valine, leucine, and isoleucine metabolism: 21, 21
- Tyrosine, Tryptophan, and Phenylalanine Metabolism: 21, 27
- Pyruvate metabolism: 19, 25
- Pyrimidine metabolism: 19, 7
- Amino acids and related molecules: 18, 12
- Folate Metabolism: 18, 19
- Histidine metabolism: 18, 16
- Cysteine Metabolism: 17, 25
- Butanoate metabolism: 17, 16
- Citric Acid Cycle: 16, 19
- Nitrogen metabolism: 15, 11
- Threonine and Lysine Metabolism: 15, 20
- Pentose phosphate pathway: 15, 17
- Transport, solvent extrusion: 14, 7
- Glycine and Serine Metabolism: 13, 18
- Carbohydrates and related molecules: 12, 9
- Lipid Metabolism: 11, 6
- Purine metabolism: 11, 7
- Xenobiotic tolerance: 11, 3
- Murein Biosynthesis: 11, 8
- ATP-driven transport: 10, 7
- Alanine and Aspartate Metabolism: 9, 14
- Fructose and mannose metabolism: 8, 10
- Carbohydrate Metabolism: 8, 5
- Energy Production and Conversion: 8, 7
- Nucleotides: 8, 7
- Transport of unknown mechanism: 8, 1
- Glycine, serine and threonine metabolism: 8, 10
- Iron uptake and metabolism: 8, 4
- Polyprenyl Metabolism: 8, 4
- Valine, leucine and isoleucine degradation: 8, 8
- Glutamate metabolism: 8, 15
- Metabolite Repair: 8, 2
- Central Metabolism: 7, 8
- Nucleotides and nucleic acids: 7, 3
- Transport, ABC system: 7, 6
- Alternate Carbon, Levulinate Metabolism: 7, 2
- Redox Metabolism: 7, 7
- Fatty acid activation: 7, 6
- Secondary transporters: 6, 5
- Fatty Acid Degradation: 6, 7
- Selenoamino acid metabolism: 6, 6
- Methylglyoxal Metabolism: 6, 8
- Aromatic Compound degradation: 6, 4
- Galactose metabolism: 6, 3
- Folate biosynthesis: 6, 4
- Aromatic Compounds Degradation, B Ketoadipate pathway: 5, 0
- Lysine biosynthesis: 5, 4
- Lysine metabolism: 5, 3
- TCA cycle: 5, 10
- Starch and sucrose metabolism: 5, 6
- Alternate Carbon and Nitrogen source, Amines and Polyamines Metabolism: 5, 1
- 4 hydroxyphenylacetate catabolism: 5, 1
- Vitamins and Cofactor Biosynthesis: 5, 3
- NAD Metabolism: 5, 3
- Lipids: 4, 6
- Propanoate metabolism: 4, 4
- Thiamine metabolism: 4, 3
- Alginate biosynthesis: 4, 2
- Phenylalanine, tyrosine and tryptophan biosynthesis: 4, 4
- Heavy Metal Tolerance: 4, 3
- Membrane bioenergetics: 4, 6
- Glyoxylate Metabolism: 4, 3
- Sterol Biosynthesis: 4, 1
- Fatty acid synthesis: 4, 7
- Xylan Metabolism: 4, 2
- Stickland Reaction: 4, 2
- Anaplerotic Reactions: 4, 4
- Pentose and glucuronate interconversions: 3, 3
- Riboflavin metabolism: 3, 5
- Other Amino Acid Metabolism: 3, 2
- Sulfur metabolism: 3, 3
- Nicotinate and nicotinamide metabolism: 3, 2
- Glyoxylate and dicarboxylate metabolism: 3, 5
- Oxidoreduction of electron transfer metabolites: 3, 4
- Terpenoid backbone biosynthesis: 3, 3
- Mannan Metabolism: 3, 1
- Inositol phosphate metabolism: 3, 2
- Pantothenate and CoA biosynthesis: 2, 2
- Ubiquinone and other terpenoid-quinone biosynthesis: 2, 2
- Benzoate degradation: 2, 1
- aminophosphonate metabolism: 2, 3
- Phosphonate and phosphinate metabolism: 2, 2
- Coenzymes and prosthetic groups: 2, 2
- Purine metabolism (De novo): 2, 2
- beta-Alanine metabolism: 2, 3
- ROS Detoxification: 2, 2
- Aromatic Compounds Degradation, Phenylacetyl CoA Catabolom: 2, 1
- One carbon pool by folate: 2, 3
- Pyrimidine catabolism: 2, 2
- Alternate Carbon, Ascorbate and Aldarate Metabolism: 2, 1
- Photosynthesis: 2, 2
- Glucan Metabolism: 2, 3
- Nitrite metabolism: 2, 2
- Tyrosine metabolism: 2, 1
- Channel-type facilitator: 2, 4
- Cell Wall/Membrane/Envelope Metabolism: 2, 2
- Biomass and maintenance functions: 2, 2
- Gluconeogenesis: 2, 2
- Vitamin B6 metabolism: 2, 1
- Inorganic polyphosphates metabolism: 2, 1
- Aminosugar metabolism: 2, 5
- Alternate Carbon: 1, 1
- Amino acid metabolism: Valine, Leucine and Isoleucine biosynthesis: 1, 2
- Alternate Carbon, Butanediol Metabolism: 1, 2
- Amino acid metabolism: Cysteine and Methionine metabolism: 1, 1
- IMP Biosynthesis: 1, 2
- Glycerolipid metabolism: 1, 2
- 1 2 Propanediol Catabolism: 1, 1
- Alanine, aspartate and glutamate metabolism: 1, 1
- Cell Envelope Biosynthesis, Cellulose Metabolism: 1, 1
- Other function: 1, 1
- Alternate Carbon and Nitrogen source, D Amino acids Metabolism: 1, 0
- Alternate Carbon and Nitrogen source, Ectoine Metabolism: 1, 0
- Pyrimidine Biosynthesis: 1, 1
- Methionine Salvage: 1, 0
- Energy Metabolism: 1, 2
- Methane metabolism: 1, 3
- Phosphate and sulfur: 1, 0
- Cholesterol metabolism: 1, 3
- Lysine degradation: 1, 0
- Photorespiration/Glyoxylate Degredation: 1, 1
- Calvin cycle/Pentose phosphate pathway: 1, 1
- Glutathione metabolism: 1, 2
- Hydrogen production: 1, 2
- Teichoic acid biosynthesis: 1, 1
- Sulfite metabolism: 1, 0
- Aromatic Compounds Degradation, Toluene Pathway: 1, 0
- Citrate cycle (TCA cycle): 1, 1
- Fatty acid elongation: 1, 5
- L-alpha-aminoadipic acid (L-AAA) biosynthesis: 1, 0
- Laminarine Metabolism: 1, 2
- Membrane Metabolism: 1, 2
- Cofactor and Prosthetic Group Biosynthesis, Terpenoid backbone biosynthesis: 1, 1
- Cofactor biosynthesis: Folate biosynthesis: 1, 2
- Respiratory chain: 1, 6
- Other: 1, 0
- Aromatic Acid Breakdown: 1, 1
- Phenylalanine metabolism: 1, 0
- CoA Biosynthesis: 1, 1
- Translation: 1, 2
- Pyridoxine Metabolism: 1, 1
- Raffinose Metabolism: 1, 2
- Glycogen and sucrose metabolism: 1, 1
- FUM transport: 1, 1
- Thiamin Biosynthesis: 1, 1
- Tryptophan metabolism: 1, 4

Biomass reaction Biomass reaction: 0.000223 10-Formyltetrahydrofolate + 0.513689 L-Alanine + 0.000223 S-Adenosyl-L-methionine + 0.295792 L-Arginine + 0.241055 L-Asparagine + 0.241055 L-Aspartate + 54.1248 ATP + 0.005205 Calcium + 0.005205 Chloride + 0.000576 Coenzyme A + 0.0001 Co2+ + 0.133508 CTP + 0.000709 Copper + 0.09158 L-Cysteine + 0.026166 DATP + 0.027017 DCTP + 0.027017 DGTP + 0.026166 DTTP + 0.000223 Flavin adenine dinucleotide oxidized + 0.006715 Fe2+ + 0.007808 Iron (Fe3+) + 0.26316 L-Glutamine + 0.26316 L-Glutamate + 0.612638 Glycine + 0.215096 GTP + 48.6015 H2O + 0.094738 L-Histidine + 0.290529 L-Isoleucine + 0.195193 Potassium + 0.450531 L-Leucine + 0.343161 L-Lysine + 0.153686 L-Methionine + 0.008675 Magnesium + 0.000223 5,10-Methylenetetrahydrofolate + 0.000691 Manganese + 0.0001 Menaquinol 8 + 0.001831 Nicotinamide adenine dinucleotide + 0.000447 Nicotinamide adenine dinucleotide phosphate + 0.185265 L-Phenylalanine + 0.221055 L-Proline + 0.000223 Pyridoxal 5'-phosphate + 0.000223 Riboflavin C17H20N4O6 + 0.215792 L-Serine + 0.004338 Sulfate + 0.000223 5,6,7,8-Tetrahydrofolate + 0.000223 Thiamine diphosphate + 0.253687 L-Threonine + 0.056843 L-Tryptophan + 0.137896 L-Tyrosine + 0.1 Undecaprenyl-diphospho-N-acetylmuramoyl-(N-acetylglucosamine)-L-ala-D-glu-meso-2,6-diaminopimeloyl-D-ala-D-ala + 0.144104 UTP + 0.423162 L-Valine + 0.000341 Zinc => 53.95 ADP + 53.95 H+ + 53.9457 Phosphate + 0.773903 Diphosphate